One subsystem of The Consensus Genome-Scale Metabolic Model of Yeast (hongzhonglu/digital_cell_course), a genome-scale metabolic model of Saccharomyces cerevisiae S288C: 8 reactions and 2 genes.

reaction | equation | compartment | EC | gene rule | PMID
acetyl-CoA C-acetyltransferase | 2 acetyl-CoA <=> acetoacetyl-CoA + CoA | cytoplasm | 2.3.1.9 | ERG10 | -
acetyl-CoA C-acetyltransferase | 2 acetyl-CoA <=> acetoacetyl-CoA + CoA | mitochondrion | 2.3.1.9 | ERG10 | -
delta3,delta2-enoyl-CoA isomerase (cis-dec-3-enoyl-CoA) | cis-dec-3-enoyl-CoA => 4 H+ + trans-dec-2-enoyl-CoA | peroxisome | 5.3.3.8 | ECI1 | 12697341
delta3,delta2-enoyl-CoA isomerase (trans-2,cis-5-dodecadienoyl-CoA) | trans-2,cis-5-dodecadienoyl-CoA => trans-3,cis-5-dodecadienoyl-CoA | peroxisome | 5.3.3.8 | ECI1 | 12697341
delta3,delta2-enoyl-CoA isomerase (trans-dodec-3-enoyl-CoA) | trans-dodec-3-enoyl-CoA => 4 H+ + trans-dodec-2-enoyl-CoA | peroxisome | 5.3.3.8 | ECI1 | 12697341
delta3,delta2-enoyl-CoA isomerase (cis-dodec-3-enoyl-CoA) | cis-dodec-3-enoyl-CoA => 4 H+ + trans-dodec-2-enoyl-CoA | peroxisome | 5.3.3.8 | ECI1 | 12697341
delta3,delta2-enoyl-CoA isomerase (trans-2,cis-5-tetradecadienoyl-CoA) | trans-2,cis-5-tetradecadienoyl-CoA => trans-3,cis-5-tetradecadienoyl-CoA | peroxisome | 5.3.3.8 | ECI1 | 12697341
delta3,delta2-enoyl-CoA isomerase (trans-tetradec-3-enoyl-CoA) | trans-tetradec-3-enoyl-CoA => 4 H+ + trans-tetradec-2-enoyl-CoA | peroxisome | 5.3.3.8 | ECI1 | 12697341

Subsystem: Fatty acid degradation